Aminoacyl-tRNA biosynthesis in Eubacterium limosum (strain KIST612)
Subsystem of Path2Models BMID000000140400, a genome-scale metabolic model of Eubacterium limosum (strain KIST612). It holds 26 reactions and 44 genes.
The model assigns no subsystems; reactions are grouped by the KEGG pathway of their KEGG reaction, so a group may be only a fragment of its pathway. Arrows are two-way because the pipeline did not curate directions.

1. 10-Formyltetrahydrofolate:L-methionyl-tRNA N-formyltransferase (MNXR55425_i), EC 2.1.2.9
   (6S)-5,6,7,8-tetrahydrofolate + N-formylmethionyl-tRNA(fMet) <=> 10-formyltetrahydrofolate(2-) + Met-tRNA(Met)  (intracellular)
   Genes: ELI_3328

2. L-Methionine:tRNAMet ligase (AMP-forming) (MNXR48613_i), EC 6.1.1.10
   H(+) + diphosphate(3-) + AMP + Met-tRNA(Met) <=> ATP + L-methionine zwitterion + tRNA(Met)  (intracellular)
   Genes: ELI_4572 or MetaCyc_GH0C_293_MONOMER or MetaCyc_GH0C_4632_MONOMER

3. L-Cysteine:tRNA(Cys) ligase (AMP-forming) (MNXR55176_i), EC 6.1.1.16
   H(+) + ATP + L-cysteine zwitterion + tRNA(Cys) <=> diphosphate(3-) + AMP + L-cysteinyl-tRNA(Cys)  (intracellular)
   Genes: ELI_1108 or MetaCyc_GH0C_1106_MONOMER

4. L-Isoleucine:tRNA(Ile) ligase (AMP-forming) (MNXR48610_i), EC 6.1.1.5
   H(+) + diphosphate(3-) + AMP + L-isoleucyl-tRNA(Ile) <=> L-isoleucine zwitterion + ATP + tRNA(Ile)  (intracellular)
   Genes: ELI_0550 or MetaCyc_GH0C_549_MONOMER

5. L-Histidine:tRNA(His) ligase (AMP-forming) (MNXR48609_i), EC 6.1.1.21
   H(+) + diphosphate(3-) + AMP + L-histidyl-tRNA(His) <=> L-histidine zwitterion + ATP + tRNA(His)  (intracellular)
   Genes: ELI_4052 or MetaCyc_GH0C_362_MONOMER or MetaCyc_GH0C_4113_MONOMER

6. L-Phenylalanine:tRNA(Ala) ligase (AMP-forming) (MNXR48614_i), EC 6.1.1.20
   H(+) + diphosphate(3-) + AMP + L-phenylalanyl-tRNA(Phe) <=> ATP + tRNA(Phe) + L-phenylalanine  (intracellular)
   Genes: ELI_2213 or ELI_2214 or MetaCyc_GH0C_2209_MONOMER or MetaCyc_GH0C_2210_MONOMER

7. L-Arginine:tRNA(Arg) ligase (AMP-forming) (MNXR48603_i), EC 6.1.1.19
   2 H(+) + diphosphate(3-) + AMP + Arg-tRNA(Arg) <=> ATP + L-argininium(1+) + tRNA(Arg)  (intracellular)
   Genes: ELI_4116 or MetaCyc_GH0C_4177_MONOMER

8. L-Glutamine:tRNA(Gln) ligase (AMP-forming) (MNXR35885_i), EC 6.1.1.18
   H(+) + diphosphate(3-) + AMP + Gln-tRNA(Gln) <=> ATP + L-glutamine zwitterion + tRNA(Gln)  (intracellular)
   Genes: ELI_2375

9. Glu-tRNA(Gln):L-glutamine amido-ligase(ADP-forming) (MNXR59559_i), EC 6.3.5.7
   H2O + ATP + L-glutamine zwitterion + L-glutamyl-tRNA(Glu) <=> 2 H(+) + ADP + L-glutamate + Gln-tRNA(Gln) + phosphate  (intracellular)
   Genes: ELI_0946 or ELI_0947 or ELI_0948 or MetaCyc_GH0C_944_MONOMER or MetaCyc_GH0C_945_MONOMER or MetaCyc_GH0C_946_MONOMER

10. L-Glutamate:tRNA(Gln) ligase (AMP-forming) (MNXR59509_i), EC 6.1.1.24
   H(+) + ATP + tRNA(Gln) + L-glutamate <=> diphosphate(3-) + AMP + L-glutamyl-tRNA(Glu)  (intracellular)
   Genes: ELI_3521 or MetaCyc_GH0C_3585_MONOMER

11. L-glutamate:tRNA(Glu) ligase (AMP-forming) (MNXR48752_i), EC 6.1.1.17, 6.1.1.24
   ATP + L-glutamate + tRNA(Glu) <=> diphosphate(3-) + AMP + L-glutamyl-tRNA(Glu)  (intracellular)
   Genes: ELI_3521

12. glycine:tRNA(Gly) ligase (AMP-forming) (MNXR48608_i), EC 6.1.1.14
   H(+) + diphosphate(3-) + AMP + glycyl-tRNA(Gly) <=> glycine + ATP + tRNA(Gly)  (intracellular)
   Genes: ELI_3475 or MetaCyc_GH0C_3539_MONOMER

13. L-Aspartate:tRNA(Asp) ligase (AMP-forming) (MNXR55086_i), EC 6.1.1.12, 6.1.1.23
   ATP + L-aspartate(1-) + tRNA(Asp) <=> diphosphate(3-) + AMP + L-aspartyl-tRNA(Asn)  (intracellular)
   Genes: ELI_3503 or MetaCyc_GH0C_3567_MONOMER

14. Asp-tRNA(Asn):L-glutamine amido-ligase (ADP-forming) (MNXR36000_i), EC 6.3.5.6
   H2O + ATP + L-glutamine zwitterion + L-aspartyl-tRNA(Asn) <=> 2 H(+) + ADP + L-glutamate + Asn-tRNA(Asn) + phosphate  (intracellular)
   Genes: ELI_0946 or ELI_0947 or ELI_0948 or MetaCyc_GH0C_945_MONOMER or MetaCyc_GH0C_946_MONOMER

15. L-Asparagine:tRNA(Asn) ligase (AMP-forming) (MNXR48605_i), EC 6.1.1.22
   H(+) + diphosphate(3-) + AMP + Asn-tRNA(Asn) <=> L-asparagine zwitterion + ATP + tRNA(Asn)  (intracellular)

16. L-Aspartate:tRNAAsp ligase (AMP-forming) (MNXR48604_i), EC 6.1.1.-, 6.1.1.23
   ATP + L-aspartate(1-) + tRNA(Asn) <=> diphosphate(3-) + AMP + L-aspartyl-tRNA(Asn)  (intracellular)

17. L-Serine:tRNA(Ser) ligase (AMP-forming) (MNXR48615_i), EC 6.1.1.11
   H(+) + diphosphate(3-) + AMP + L-seryl-tRNA(Ser) <=> ATP + L-serine + tRNA(Ser)  (intracellular)
   Genes: ELI_3296 or MetaCyc_GH0C_2700_MONOMER

18. L-serine:tRNASec ligase (AMP-forming) (MNXR60695_i), EC 6.1.1.11
   H(+) + ATP + L-serine + tRNA(Sec) <=> diphosphate(3-) + AMP + L-seryl-tRNA(Sec)  (intracellular)
   Genes: ELI_3296 or MetaCyc_GH0C_2700_MONOMER

19. L-Valine:tRNAVal ligase (AMP-forming) (MNXR50045_i), EC 6.1.1.9
   H(+) + diphosphate(3-) + AMP + L-valyl-tRNA(Val) <=> L-valine zwitterion + ATP + tRNA(Val)  (intracellular)
   Genes: ELI_1618

20. L-Alanine:tRNA(Ala) ligase (AMP-forming) (MNXR39686_i), EC 6.1.1.7
   H(+) + diphosphate(3-) + AMP + Ala-tRNA(Ala) <=> ATP + L-alanine zwitterion + tRNA(Ala)  (intracellular)
   Genes: ELI_3742 or MetaCyc_GH0C_3805_MONOMER

21. L-Lysine:tRNALys ligase (AMP-forming) (MNXR55679_i), EC 6.1.1.6
   H(+) + ATP + L-lysinium(1+) + MNXM95609 <=> diphosphate(3-) + AMP + L-lysyl-tRNA(Lys)  (intracellular)
   Genes: ELI_3882

22. L-Leucine:tRNA(Leu) ligase (AMP-forming) (MNXR48611_i), EC 6.1.1.4
   H(+) + diphosphate(3-) + AMP + Leu-tRNA(Leu) <=> L-leucine zwitterion + ATP + tRNA(Leu)  (intracellular)
   Genes: ELI_3047 or MetaCyc_GH0C_3043_MONOMER

23. L-Threonine:tRNA(Thr) ligase (AMP-forming) (MNXR48616_i), EC 6.1.1.3
   H(+) + diphosphate(3-) + AMP + L-threonyl-tRNA(Thr) <=> L-threonine zwitterion + ATP + tRNA(Thr)  (intracellular)
   Genes: ELI_2221 or MetaCyc_GH0C_2217_MONOMER

24. L-Tryptophan -tRNA(Trp) ligase (AMP-forming) (MNXR48617_i), EC 6.1.1.2
   H(+) + diphosphate(3-) + AMP + L-tryptophyl-tRNA(Trp) <=> ATP + tRNA(Trp) + L-tryptophan zwitterion  (intracellular)
   Genes: ELI_0816

25. L-Tyrosine:tRNA(Tyr) ligase (AMP-forming) (MNXR39679_i), EC 6.1.1.1
   H(+) + diphosphate(3-) + AMP + L-tyrosyl-tRNA(Tyr) <=> ATP + L-tyrosine zwitterion + tRNA(Tyr)  (intracellular)
   Genes: ELI_4053 or MetaCyc_GH0C_4114_MONOMER

26. L-proline:tRNA(Pro) ligase (AMP-forming) (MNXR39691_i), EC 6.1.1.15
   H(+) + diphosphate(3-) + AMP + L-prolyl-tRNA(Pro) <=> L-proline + ATP + tRNA(Pro)  (intracellular)
   Genes: ELI_3581

Genes: ELI_3328, ELI_0550, MetaCyc_GH0C_549_MONOMER, ELI_4052, MetaCyc_GH0C_362_MONOMER, MetaCyc_GH0C_4113_MONOMER, ELI_2213, ELI_2214, MetaCyc_GH0C_2209_MONOMER, MetaCyc_GH0C_2210_MONOMER, ELI_4116, MetaCyc_GH0C_4177_MONOMER, ELI_2375, ELI_1108, MetaCyc_GH0C_1106_MONOMER, ELI_3475, MetaCyc_GH0C_3539_MONOMER, ELI_3503, MetaCyc_GH0C_3567_MONOMER, ELI_3296, MetaCyc_GH0C_2700_MONOMER, ELI_4572, MetaCyc_GH0C_293_MONOMER, MetaCyc_GH0C_4632_MONOMER, ELI_1618, ELI_3742, MetaCyc_GH0C_3805_MONOMER, ELI_3882, ELI_3047, MetaCyc_GH0C_3043_MONOMER, ELI_2221, MetaCyc_GH0C_2217_MONOMER, ELI_0816, ELI_4053, MetaCyc_GH0C_4114_MONOMER, ELI_3581, ELI_0946, ELI_0947, ELI_0948, MetaCyc_GH0C_944_MONOMER, MetaCyc_GH0C_945_MONOMER, MetaCyc_GH0C_946_MONOMER, ELI_3521, MetaCyc_GH0C_3585_MONOMER